Vitamin B6 metabolism in Bacteroides sp. CAG:530
Subsystem of 1262741.0 (lanl/friendlyNets), a genome-scale metabolic model of Bacteroides sp. CAG:530. It holds 5 reactions and 5 genes.
The model file names no subsystems; reactions are grouped by the subsystem or pathway that their identifiers have in BiGG, VMH, KEGG or MetaCyc, so a group may be only a fragment of its pathway.

- 1-deoxy-D-xylulose5-phosphate + 3-Amino-2-oxopropyl phosphate => Phosphate + Pyridoxine phosphate + 2 H2O + H+ in the cytosol. pyridoxine 5'-phosphate synthase (EC 2.6.99.2), encoded by CDA74949.1.
- 4-(Phosphonooxy)-threonine + NAD <=> 2-Amino-3-oxo-4-phosphonooxybutyrate + NADH + H+ in the cytosol. NAD-dependent threonine 4-phosphate dehydrogenase (EC 1.1.1.262), encoded by CDA77559.1.
- 4-Phosphoerythronate + NAD <=> 2-Oxo-3-hydroxy-4-phosphobutanoate + NADH + H+ in the cytosol. 4-phospho-D-erythronate:NAD+ 2-oxidoreductase (EC 1.1.1.290), encoded by CDA75950.1.
- 2-Oxoglutarate + 4-(Phosphonooxy)-threonine <=> L-Glutamate + 2-Oxo-3-hydroxy-4-phosphobutanoate in the cytosol. O-Phospho-4-hydroxy-L-threonine:2-oxoglutarate aminotransferase (EC 2.6.1.52), encoded by CDA74659.1.
- H2O + 4-(Phosphonooxy)-threonine => 4-Hydroxy-L-threonine + Phosphate in the cytosol. O-Phospho-4-hydroxy-L-threonine phospho-lyase (adding water) (EC 4.2.3.1), encoded by CDA75865.1.